Streptococcus_danieliae_DSM22233.comb (thh32/MiMiC2): gluconeogenesis I
Organism: Streptococcus danieliae
5 reactions and 4 genes.
The model file names no subsystems; reactions are grouped by the subsystem or pathway that their identifiers have in BiGG, VMH, KEGG or MetaCyc, so a group may be only a fragment of its pathway.

reaction | equation | compartment | EC | gene rule | PMID
rxn00161_c0: (S)-Malate:NADP+ oxidoreductase(oxaloacetate-decarboxylating) | NADP + L-Malate → CO2 + Pyruvate + NADPH | cytosol | 1.1.1.40 | NODE_103_length_2115_cov_1.044161_1235_246 | -
rxn00162_c0: oxaloacetate carboxy-lyase (pyruvate-forming) | H+ + Oxaloacetate → CO2 + Pyruvate | cytosol | 1.1.1.40 | NODE_103_length_2115_cov_1.044161_1235_246 | -
rxn00747_c0: D-glyceraldehyde-3-phosphate aldose-ketose-isomerase | Glyceraldehyde3-phosphate ⇌ Glycerone-phosphate | cytosol | 5.3.1.1 | NODE_47_length_2744_cov_1.547432_1065_1772 | -
rxn00781_c0: D-Glyceraldehyde-3-phosphate:NAD+ oxidoreductase(phosphorylating) | Phosphate + NAD + Glyceraldehyde3-phosphate ⇌ H+ + NADH + 1,3-Bisphospho-D-glycerate | cytosol | 1.2.1.12 | NODE_264_length_1446_cov_1.514244_279_1280 | -
rxn01106_c0: 2-Phospho-D-glycerate 2,3-phosphomutase | 2-Phospho-D-glycerate ⇌ 3-Phosphoglycerate | cytosol | 5.4.2.11, 3.1.3.13 | NODE_32_length_2938_cov_6.223698_2281_2934 | -